L-glutamate biosynthesis I in an organism or community that the file does not name
Subsystem of agita_genomic (mishakula-group/Dechloromonas_agitata_GSM), a genome-scale metabolic model of an organism or community that the file does not name. It holds 4 reactions and 1 gene.

- H2O-c0 + L-Glutamine-c0 => NH3-c0 + L-Glutamate-c0 in the cytosol. L-Glutamine amidohydrolase (EC 3.5.1.38, 3.5.1.2), encoded by NZ_KI912532_1_1779563_1780186.
- H2O-c0 + L-Asparagine-c0 => NH3-c0 + L-Aspartate-c0 in the cytosol. L-Asparagine amidohydrolase (EC 3.5.1.38, 3.5.1.2), encoded by NZ_KI912532_1_1779563_1780186.
- L-Aspartate-c0 => NH3-c0 + Fumarate-c0 in the cytosol. L-Aspartate ammonia-lyase (EC 3.5.1.38, 3.5.1.2), encoded by NZ_KI912532_1_1779563_1780186.
- H2O-c0 + D-Glutamine => NH3-c0 + D-Glutamate-c0 in the cytosol. D-Glutamine amidohydrolase (EC 3.5.1.38, 3.5.1.2), encoded by NZ_KI912532_1_1779563_1780186.